Geraniol degradation in an organism or community that the file does not name
Subsystem of Automatically generated from KEGG database (eljungqvist/eciGEL), a genome-scale metabolic model of an organism or community that the file does not name. It holds 19 reactions and 8 genes.

reaction | equation | compartment | EC | gene rule | PMID
R03494_EXP_1: geranoyl-CoA:carbon-dioxide ligase (ADP-forming) | ATP + HCO3- + Geranoyl-CoA -> ADP + Orthophosphate + H+ + 3-(4-Methylpent-3-en-1-yl)pent-2-enedioyl-CoA | cytosol | 6.4.1.5 | IB49_18380 | -
R03494_EXP_2: geranoyl-CoA:carbon-dioxide ligase (ADP-forming) | ATP + HCO3- + Geranoyl-CoA -> ADP + Orthophosphate + H+ + 3-(4-Methylpent-3-en-1-yl)pent-2-enedioyl-CoA | cytosol | 6.4.1.5 | IB49_18360 | -
R08086: geranial:NAD+ oxidoreductase | H2O + NAD+ + Geranial -> NADH + 2 H+ + Geranic acid | cytosol | 1.2.1.86 | IB49_05715 | -
R08091_EXP_1: 7-methyl-3-oxo-6-octenoyl-CoA:acetyl-CoA C-acyltransferase | CoA + 7-Methyl-3-oxo-6-octenoyl-CoA -> Acetyl-CoA + 5-Methylhex-4-enoyl-CoA | cytosol | 2.3.1.16 | IB49_07135 | -
R08091_EXP_2: 7-methyl-3-oxo-6-octenoyl-CoA:acetyl-CoA C-acyltransferase | CoA + 7-Methyl-3-oxo-6-octenoyl-CoA -> Acetyl-CoA + 5-Methylhex-4-enoyl-CoA | cytosol | 2.3.1.16 | IB49_05740 | -
R08087: rxn07876 | H2O + NAD+ + (R)-(+)-Citronellal -> NADH + H+ + Citronellate | cytosol | 1.2.1.- | IB49_15495 | -
R08093_EXP_1: 3-hydroxy-5-methylhex-4-enoyl-CoA hydro-lyase | H2O + (2E)-5-Methylhexa-2,4-dienoyl-CoA -> 3-Hydroxy-5-methylhex-4-enoyl-CoA | cytosol | 4.2.1.17 | IB49_09530 | -
R08093_REV_EXP_1: 3-hydroxy-5-methylhex-4-enoyl-CoA hydro-lyase (reversible) | 3-Hydroxy-5-methylhex-4-enoyl-CoA -> H2O + (2E)-5-Methylhexa-2,4-dienoyl-CoA | cytosol | 4.2.1.17 | IB49_09530 | -
R08093_EXP_2: 3-hydroxy-5-methylhex-4-enoyl-CoA hydro-lyase | H2O + (2E)-5-Methylhexa-2,4-dienoyl-CoA -> 3-Hydroxy-5-methylhex-4-enoyl-CoA | cytosol | 4.2.1.17 | IB49_05315 | -
R08093_REV_EXP_2: 3-hydroxy-5-methylhex-4-enoyl-CoA hydro-lyase (reversible) | 3-Hydroxy-5-methylhex-4-enoyl-CoA -> H2O + (2E)-5-Methylhexa-2,4-dienoyl-CoA | cytosol | 4.2.1.17 | IB49_05315 | -
R08094: 3-hydroxy-5-methylhex-4-enoyl-CoA:NAD+ oxidoreductase | NAD+ + 3-Hydroxy-5-methylhex-4-enoyl-CoA -> NADH + H+ + 5-Methyl-3-oxo-4-hexenoyl-CoA | cytosol | 1.1.1.35 | IB49_09530 | -
R08094_REV: 3-hydroxy-5-methylhex-4-enoyl-CoA:NAD+ oxidoreductase (reversible) | NADH + H+ + 5-Methyl-3-oxo-4-hexenoyl-CoA -> NAD+ + 3-Hydroxy-5-methylhex-4-enoyl-CoA | cytosol | 1.1.1.35 | IB49_09530 | -
R08095_EXP_1: 3-methylcrotonyl-CoA:acetyl-CoA C-acyltransferase | CoA + 5-Methyl-3-oxo-4-hexenoyl-CoA -> Acetyl-CoA + 3-Methylcrotonyl-CoA | cytosol | 2.3.1.16 | IB49_07135 | -
R08095_EXP_2: 3-methylcrotonyl-CoA:acetyl-CoA C-acyltransferase | CoA + 5-Methyl-3-oxo-4-hexenoyl-CoA -> Acetyl-CoA + 3-Methylcrotonyl-CoA | cytosol | 2.3.1.16 | IB49_05740 | -
R08096: rxn07885 | H2O + NAD+ + (S)-(-)-Citronellal -> NADH + H+ + Citronellate | cytosol | 1.2.1.- | IB49_15495 | -
R10125: alcohol dehydrogenase [NAD(P)+] | NAD+ + beta-Citronellol -> NADH + H+ + (R)-(+)-Citronellal | cytosol | 1.1.1.- | IB49_15495 | -
R10125_REV: (reversible) | NADH + H+ + (R)-(+)-Citronellal -> NAD+ + beta-Citronellol | cytosol | 1.1.1.- | IB49_15495 | -
R10126: alcohol dehydrogenase [NAD(P)+] | NAD+ + (-)-Citronellol -> NADH + H+ + (S)-(-)-Citronellal | cytosol | 1.1.1.- | IB49_15495 | -
R10126_REV: (reversible) | NADH + H+ + (S)-(-)-Citronellal -> NAD+ + (-)-Citronellol | cytosol | 1.1.1.- | IB49_15495 | -